One subsystem of Rhodosporidium toruloides-GEM_v1.3.0 (SysBioChalmers/MESBcourse), a genome-scale metabolic model of Rhodotorula toruloides NP11: 145 reactions and 18 genes (part 1 of 2).
The model file names no subsystems; reactions are grouped by the subsystem or pathway that their identifiers have in BiGG, VMH, KEGG or MetaCyc, so a group may be only a fragment of its pathway.

1. acetyl-CoA C-acyltransferase (palmitoyl-CoA), EC 2.3.1.16
   0.83277 prot_M7WZ16 [cytoplasm] + 3-oxooctadecanoyl-CoA [peroxisome] + coenzyme A [peroxisome] → acetyl-CoA [peroxisome] + palmitoyl-CoA [peroxisome]
   Genes: RHTO_00300
   Note: Included by getModelFromHomology

2. acyl-CoA oxidase (hexadecanoyl-CoA), EC 1.3.3.6
   0.29083 prot_M7WHA9 [cytoplasm] + oxygen [peroxisome] + palmitoyl-CoA [peroxisome] → hexadec-2-enoyl-CoA [peroxisome] + hydrogen peroxide [peroxisome]
   Genes: RHTO_03890
   Note: Included by getModelFromHomology

3. acetyl-CoA C-acyltransferase (palmitoyl-CoA), EC 2.3.1.16
   0.823292 prot_M7X456 [cytoplasm] + 3-oxooctadecanoyl-CoA [peroxisome] + coenzyme A [peroxisome] → acetyl-CoA [peroxisome] + palmitoyl-CoA [peroxisome]
   Genes: RHTO_02848
   Note: Included by getModelFromHomology

4. acetyl-CoA C-acyltransferase (palmitoyl-CoA), EC 2.3.1.16
   0.824099 prot_M7XHL1 [cytoplasm] + 3-oxooctadecanoyl-CoA [peroxisome] + coenzyme A [peroxisome] → acetyl-CoA [peroxisome] + palmitoyl-CoA [peroxisome]
   Genes: RHTO_07118
   Note: Included by getModelFromHomology

5. acetyl-CoA C-acyltransferase (tetracosanoyl-CoA), EC 2.3.1.16
   0.83277 prot_M7WZ16 [cytoplasm] + 3-oxohexacosanoyl-CoA [peroxisome] + coenzyme A [peroxisome] → acetyl-CoA [peroxisome] + tetracosanoyl-CoA [peroxisome]
   Genes: RHTO_00300
   Note: Included by getModelFromHomology

6. acyl-CoA oxidase (tetracosanoyl-CoA), EC 1.3.3.6
   0.29083 prot_M7WHA9 [cytoplasm] + oxygen [peroxisome] + tetracosanoyl-CoA [peroxisome] → hydrogen peroxide [peroxisome] + trans-tetracos-2-enoyl-CoA [peroxisome]
   Genes: RHTO_03890
   Note: Included by getModelFromHomology

7. acetyl-CoA C-acyltransferase (tetracosanoyl-CoA), EC 2.3.1.16
   0.823292 prot_M7X456 [cytoplasm] + 3-oxohexacosanoyl-CoA [peroxisome] + coenzyme A [peroxisome] → acetyl-CoA [peroxisome] + tetracosanoyl-CoA [peroxisome]
   Genes: RHTO_02848
   Note: Included by getModelFromHomology

8. acetyl-CoA C-acyltransferase (tetracosanoyl-CoA), EC 2.3.1.16
   0.824099 prot_M7XHL1 [cytoplasm] + 3-oxohexacosanoyl-CoA [peroxisome] + coenzyme A [peroxisome] → acetyl-CoA [peroxisome] + tetracosanoyl-CoA [peroxisome]
   Genes: RHTO_07118
   Note: Included by getModelFromHomology

9. acetyl-CoA C-acyltransferase (myristoyl-CoA), EC 2.3.1.16
   0.83277 prot_M7WZ16 [cytoplasm] + 3-oxopalmitoyl-CoA [peroxisome] + coenzyme A [peroxisome] → acetyl-CoA [peroxisome] + myristoyl-CoA [peroxisome]
   Genes: RHTO_00300
   Note: Included by getModelFromHomology

10. acyl-CoA oxidase (tetradecanoyl-CoA), EC 1.3.3.6
   0.29083 prot_M7WHA9 [cytoplasm] + myristoyl-CoA [peroxisome] + oxygen [peroxisome] → hydrogen peroxide [peroxisome] + trans-tetradec-2-enoyl-CoA [peroxisome]
   Genes: RHTO_03890
   Note: Included by getModelFromHomology

11. acetyl-CoA C-acyltransferase (myristoyl-CoA), EC 2.3.1.16
   0.823292 prot_M7X456 [cytoplasm] + 3-oxopalmitoyl-CoA [peroxisome] + coenzyme A [peroxisome] → acetyl-CoA [peroxisome] + myristoyl-CoA [peroxisome]
   Genes: RHTO_02848
   Note: Included by getModelFromHomology

12. acetyl-CoA C-acyltransferase (myristoyl-CoA), EC 2.3.1.16
   0.824099 prot_M7XHL1 [cytoplasm] + 3-oxopalmitoyl-CoA [peroxisome] + coenzyme A [peroxisome] → acetyl-CoA [peroxisome] + myristoyl-CoA [peroxisome]
   Genes: RHTO_07118
   Note: Included by getModelFromHomology

13. acetyl-CoA C-acetyltransferase, EC 2.3.1.9
   11.523 prot_M7WL18 + 2 acetyl-CoA → acetoacetyl-CoA + coenzyme A  (cytoplasm)
   Genes: RHTO_02048
   Note: Included by getModelFromHomology

14. acetyl-CoA C-acetyltransferase, EC 2.3.1.9
   11.523 prot_M7WL18 [cytoplasm] + 2 acetyl-CoA [mitochondrion] → acetoacetyl-CoA [mitochondrion] + coenzyme A [mitochondrion]
   Genes: RHTO_02048
   Note: Included by getModelFromHomology

15. acetyl-CoA C-acyltransferase (lauroyl-CoA), EC 2.3.1.16
   0.83277 prot_M7WZ16 [cytoplasm] + 3-oxotetradecanoyl-CoA [peroxisome] + coenzyme A [peroxisome] → acetyl-CoA [peroxisome] + lauroyl-CoA [peroxisome]
   Genes: RHTO_00300
   Note: Included by getModelFromHomology

16. acyl-CoA oxidase (dodecanoyl-CoA), EC 1.3.3.6
   0.29083 prot_M7WHA9 [cytoplasm] + lauroyl-CoA [peroxisome] + oxygen [peroxisome] → hydrogen peroxide [peroxisome] + trans-dodec-2-enoyl-CoA [peroxisome]
   Genes: RHTO_03890
   Note: Included by getModelFromHomology

17. acetyl-CoA C-acyltransferase (lauroyl-CoA), EC 2.3.1.16
   0.823292 prot_M7X456 [cytoplasm] + 3-oxotetradecanoyl-CoA [peroxisome] + coenzyme A [peroxisome] → acetyl-CoA [peroxisome] + lauroyl-CoA [peroxisome]
   Genes: RHTO_02848
   Note: Included by getModelFromHomology

18. acetyl-CoA C-acyltransferase (lauroyl-CoA), EC 2.3.1.16
   0.824099 prot_M7XHL1 [cytoplasm] + 3-oxotetradecanoyl-CoA [peroxisome] + coenzyme A [peroxisome] → acetyl-CoA [peroxisome] + lauroyl-CoA [peroxisome]
   Genes: RHTO_07118
   Note: Included by getModelFromHomology

19. acetyl-CoA C-acyltransferase (octanoyl-CoA), EC 2.3.1.16
   0.83277 prot_M7WZ16 [cytoplasm] + 3-oxodecanoyl-CoA [peroxisome] + coenzyme A [peroxisome] → acetyl-CoA [peroxisome] + octanoyl-CoA [peroxisome]
   Genes: RHTO_00300
   Note: Included by getModelFromHomology

20. acyl-CoA oxidase (octanoyl-CoA), EC 1.3.3.6
   6.53738 prot_M7WHA9 [cytoplasm] + octanoyl-CoA [peroxisome] + oxygen [peroxisome] → hydrogen peroxide [peroxisome] + trans-oct-2-enoyl-CoA [peroxisome]
   Genes: RHTO_03890
   Note: Included by getModelFromHomology

21. acetyl-CoA C-acyltransferase (octanoyl-CoA), EC 2.3.1.16
   0.823292 prot_M7X456 [cytoplasm] + 3-oxodecanoyl-CoA [peroxisome] + coenzyme A [peroxisome] → acetyl-CoA [peroxisome] + octanoyl-CoA [peroxisome]
   Genes: RHTO_02848
   Note: Included by getModelFromHomology

22. acetyl-CoA C-acyltransferase (octanoyl-CoA), EC 2.3.1.16
   0.824099 prot_M7XHL1 [cytoplasm] + 3-oxodecanoyl-CoA [peroxisome] + coenzyme A [peroxisome] → acetyl-CoA [peroxisome] + octanoyl-CoA [peroxisome]
   Genes: RHTO_07118
   Note: Included by getModelFromHomology

23. acetyl-CoA C-acyltransferase (decanoyl-CoA), EC 2.3.1.16
   0.83277 prot_M7WZ16 [cytoplasm] + 3-oxolauroyl-CoA [peroxisome] + coenzyme A [peroxisome] → acetyl-CoA [peroxisome] + decanoyl-CoA [peroxisome]
   Genes: RHTO_00300
   Note: Included by getModelFromHomology

24. acyl-CoA oxidase (decanoyl-CoA), EC 1.3.3.6
   14.8266 prot_M7WHA9 [cytoplasm] + decanoyl-CoA [peroxisome] + oxygen [peroxisome] → hydrogen peroxide [peroxisome] + trans-dec-2-enoyl-CoA [peroxisome]
   Genes: RHTO_03890
   Note: Included by getModelFromHomology

25. acetyl-CoA C-acyltransferase (decanoyl-CoA), EC 2.3.1.16
   0.823292 prot_M7X456 [cytoplasm] + 3-oxolauroyl-CoA [peroxisome] + coenzyme A [peroxisome] → acetyl-CoA [peroxisome] + decanoyl-CoA [peroxisome]
   Genes: RHTO_02848
   Note: Included by getModelFromHomology

26. acetyl-CoA C-acyltransferase (decanoyl-CoA), EC 2.3.1.16
   0.824099 prot_M7XHL1 [cytoplasm] + 3-oxolauroyl-CoA [peroxisome] + coenzyme A [peroxisome] → acetyl-CoA [peroxisome] + decanoyl-CoA [peroxisome]
   Genes: RHTO_07118
   Note: Included by getModelFromHomology

27. acyl-CoA oxidase (hexacosanoyl-CoA), EC 1.3.3.6
   0.29083 prot_M7WHA9 [cytoplasm] + hexacosanoyl-CoA [peroxisome] + oxygen [peroxisome] → hydrogen peroxide [peroxisome] + trans-hexacos-2-enoyl-CoA [peroxisome]
   Genes: RHTO_03890
   Note: Included by getModelFromHomology

28. mitochondrial alcohol dehydrogenase, EC 1.1.1.1
   0.00303373 prot_M7XN51 [cytoplasm] + acetaldehyde [mitochondrion] + H+ [mitochondrion] + NADH [mitochondrion] → ethanol [mitochondrion] + NAD [mitochondrion]
   Genes: RHTO_03062
   Note: Included by getModelFromHomology

29. mitochondrial alcohol dehydrogenase, EC 1.1.1.1
   0.00304413 prot_M7X5K1 [cytoplasm] + acetaldehyde [mitochondrion] + H+ [mitochondrion] + NADH [mitochondrion] → ethanol [mitochondrion] + NAD [mitochondrion]
   Genes: RHTO_03098
   Note: Included by getModelFromHomology

30. mitochondrial alcohol dehydrogenase, EC 1.1.1.1
   0.00301381 prot_M7XKX2 [cytoplasm] + acetaldehyde [mitochondrion] + H+ [mitochondrion] + NADH [mitochondrion] → ethanol [mitochondrion] + NAD [mitochondrion]
   Genes: RHTO_04708
   Note: Included by getModelFromHomology

31. aldehyde dehydrogenase (2-methylbutanol, NAD), EC 1.1.1.-, 1.1.1.1, 1.1.1.284
   0.00645082 prot_M7XN51 + 2-methylbutanal + H+ + NADH → 2-methylbutanol + NAD  (cytoplasm)
   Genes: RHTO_03062
   Note: Included by getModelFromHomology

32. aldehyde dehydrogenase (2-methylbutanol, NAD), EC 1.1.1.-, 1.1.1.1, 1.1.1.284
   0.00647293 prot_M7X5K1 + 2-methylbutanal + H+ + NADH → 2-methylbutanol + NAD  (cytoplasm)
   Genes: RHTO_03098
   Note: Included by getModelFromHomology

33. aldehyde dehydrogenase (2-methylbutanol, NAD), EC 1.1.1.-, 1.1.1.1, 1.1.1.284
   0.326626 prot_M7XJI6 + 2-methylbutanal + H+ + NADH → 2-methylbutanol + NAD  (cytoplasm)
   Genes: RHTO_03559
   Note: Included by getModelFromHomology

34. aldehyde dehydrogenase (2-methylbutanol, NAD), EC 1.1.1.1
   0.00645082 prot_M7XN51 [cytoplasm] + 2-methylbutanal [mitochondrion] + H+ [mitochondrion] + NADH [mitochondrion] → 2-methylbutanol [mitochondrion] + NAD [mitochondrion]
   Genes: RHTO_03062
   Note: Included by getModelFromHomology

35. aldehyde dehydrogenase (2-methylbutanol, NAD), EC 1.1.1.1
   0.00647293 prot_M7X5K1 [cytoplasm] + 2-methylbutanal [mitochondrion] + H+ [mitochondrion] + NADH [mitochondrion] → 2-methylbutanol [mitochondrion] + NAD [mitochondrion]
   Genes: RHTO_03098
   Note: Included by getModelFromHomology

36. aldehyde dehydrogenase (2-methylbutanol, NAD), EC 1.1.1.1
   0.00640846 prot_M7XKX2 [cytoplasm] + 2-methylbutanal [mitochondrion] + H+ [mitochondrion] + NADH [mitochondrion] → 2-methylbutanol [mitochondrion] + NAD [mitochondrion]
   Genes: RHTO_04708
   Note: Included by getModelFromHomology

37. aldehyde dehydrogenase (2-phenylethanol, NAD), EC 1.1.1.-, 1.1.1.1, 1.1.1.284
   0.00645082 prot_M7XN51 + H+ + NADH + phenylacetaldehyde → 2-phenylethanol + NAD  (cytoplasm)
   Genes: RHTO_03062
   Note: Included by getModelFromHomology

38. aldehyde dehydrogenase (2-phenylethanol, NAD), EC 1.1.1.-, 1.1.1.1, 1.1.1.284
   0.00647293 prot_M7X5K1 + H+ + NADH + phenylacetaldehyde → 2-phenylethanol + NAD  (cytoplasm)
   Genes: RHTO_03098
   Note: Included by getModelFromHomology

39. aldehyde dehydrogenase (2-phenylethanol, NAD), EC 1.1.1.-, 1.1.1.1, 1.1.1.284
   0.326626 prot_M7XJI6 + H+ + NADH + phenylacetaldehyde → 2-phenylethanol + NAD  (cytoplasm)
   Genes: RHTO_03559
   Note: Included by getModelFromHomology

40. aldehyde dehydrogenase (2-phenylethanol, NAD), EC 1.1.1.1
   0.00645082 prot_M7XN51 [cytoplasm] + H+ [mitochondrion] + NADH [mitochondrion] + phenylacetaldehyde [mitochondrion] → 2-phenylethanol [mitochondrion] + NAD [mitochondrion]
   Genes: RHTO_03062
   Note: Included by getModelFromHomology

41. aldehyde dehydrogenase (2-phenylethanol, NAD), EC 1.1.1.1
   0.00647293 prot_M7X5K1 [cytoplasm] + H+ [mitochondrion] + NADH [mitochondrion] + phenylacetaldehyde [mitochondrion] → 2-phenylethanol [mitochondrion] + NAD [mitochondrion]
   Genes: RHTO_03098
   Note: Included by getModelFromHomology

42. aldehyde dehydrogenase (2-phenylethanol, NAD), EC 1.1.1.1
   0.00640846 prot_M7XKX2 [cytoplasm] + H+ [mitochondrion] + NADH [mitochondrion] + phenylacetaldehyde [mitochondrion] → 2-phenylethanol [mitochondrion] + NAD [mitochondrion]
   Genes: RHTO_04708
   Note: Included by getModelFromHomology

43. aldehyde dehydrogenase (acetylaldehyde, NAD), EC 1.2.1.5
   0.0910196 prot_M7WSZ7 [cytoplasm] + acetaldehyde [mitochondrion] + H2O [mitochondrion] + NAD [mitochondrion] → acetate [mitochondrion] + 2 H+ [mitochondrion] + NADH [mitochondrion]
   Genes: RHTO_02062
   Note: Included by getModelFromHomology

44. aldehyde dehydrogenase (acetylaldehyde, NAD), EC 1.2.1.5
   0.394855 prot_M7WN91 [cytoplasm] + acetaldehyde [mitochondrion] + H2O [mitochondrion] + NAD [mitochondrion] → acetate [mitochondrion] + 2 H+ [mitochondrion] + NADH [mitochondrion]
   Genes: RHTO_04310
   Note: Included by getModelFromHomology

45. aldehyde dehydrogenase (acetylaldehyde, NAD), EC 1.2.1.5
   0.445543 prot_M7X6W7 [cytoplasm] + acetaldehyde [mitochondrion] + H2O [mitochondrion] + NAD [mitochondrion] → acetate [mitochondrion] + 2 H+ [mitochondrion] + NADH [mitochondrion]
   Genes: RHTO_04425
   Note: Included by getModelFromHomology

46. aldehyde dehydrogenase (acetylaldehyde, NAD), EC 1.2.1.5
   0.420822 prot_M7WKL7 [cytoplasm] + acetaldehyde [mitochondrion] + H2O [mitochondrion] + NAD [mitochondrion] → acetate [mitochondrion] + 2 H+ [mitochondrion] + NADH [mitochondrion]
   Genes: RHTO_05838
   Note: Included by getModelFromHomology

47. aldehyde dehydrogenase (acetylaldehyde, NADP), EC 1.2.1.5
   0.0910196 prot_M7WSZ7 [cytoplasm] + acetaldehyde [mitochondrion] + H2O [mitochondrion] + NADP(+) [mitochondrion] → acetate [mitochondrion] + 2 H+ [mitochondrion] + NADPH [mitochondrion]
   Genes: RHTO_02062
   Note: Included by getModelFromHomology

48. aldehyde dehydrogenase (acetylaldehyde, NADP), EC 1.2.1.5
   0.394855 prot_M7WN91 [cytoplasm] + acetaldehyde [mitochondrion] + H2O [mitochondrion] + NADP(+) [mitochondrion] → acetate [mitochondrion] + 2 H+ [mitochondrion] + NADPH [mitochondrion]
   Genes: RHTO_04310
   Note: Included by getModelFromHomology

49. aldehyde dehydrogenase (acetylaldehyde, NADP), EC 1.2.1.5
   0.445543 prot_M7X6W7 [cytoplasm] + acetaldehyde [mitochondrion] + H2O [mitochondrion] + NADP(+) [mitochondrion] → acetate [mitochondrion] + 2 H+ [mitochondrion] + NADPH [mitochondrion]
   Genes: RHTO_04425
   Note: Included by getModelFromHomology

50. aldehyde dehydrogenase (acetylaldehyde, NADP), EC 1.2.1.5
   0.420822 prot_M7WKL7 [cytoplasm] + acetaldehyde [mitochondrion] + H2O [mitochondrion] + NADP(+) [mitochondrion] → acetate [mitochondrion] + 2 H+ [mitochondrion] + NADPH [mitochondrion]
   Genes: RHTO_05838
   Note: Included by getModelFromHomology

51. aldehyde dehydrogenase (indole-3-acetaldehyde, NAD), EC 1.2.1.5
   0.0910196 prot_M7WSZ7 [cytoplasm] + H2O [mitochondrion] + indol-3-ylacetaldehyde [mitochondrion] + NAD [mitochondrion] → 2 H+ [mitochondrion] + indole-3-acetate [mitochondrion] + NADH [mitochondrion]
   Genes: RHTO_02062
   Note: Included by getModelFromHomology

52. aldehyde dehydrogenase (indole-3-acetaldehyde, NAD), EC 1.2.1.5
   0.267458 prot_M7WN91 [cytoplasm] + H2O [mitochondrion] + indol-3-ylacetaldehyde [mitochondrion] + NAD [mitochondrion] → 2 H+ [mitochondrion] + indole-3-acetate [mitochondrion] + NADH [mitochondrion]
   Genes: RHTO_04310
   Note: Included by getModelFromHomology

53. aldehyde dehydrogenase (indole-3-acetaldehyde, NAD), EC 1.2.1.5
   0.301792 prot_M7X6W7 [cytoplasm] + H2O [mitochondrion] + indol-3-ylacetaldehyde [mitochondrion] + NAD [mitochondrion] → 2 H+ [mitochondrion] + indole-3-acetate [mitochondrion] + NADH [mitochondrion]
   Genes: RHTO_04425
   Note: Included by getModelFromHomology

54. aldehyde dehydrogenase (indole-3-acetaldehyde, NAD), EC 1.2.1.5
   0.285047 prot_M7WKL7 [cytoplasm] + H2O [mitochondrion] + indol-3-ylacetaldehyde [mitochondrion] + NAD [mitochondrion] → 2 H+ [mitochondrion] + indole-3-acetate [mitochondrion] + NADH [mitochondrion]
   Genes: RHTO_05838
   Note: Included by getModelFromHomology

55. aldehyde dehydrogenase (indole-3-acetaldehyde, NADP), EC 1.2.1.4
   3.13612 prot_M7WN91 + H2O + indol-3-ylacetaldehyde + NADP(+) → 2 H+ + indole-3-acetate + NADPH  (cytoplasm)
   Genes: RHTO_04310
   Note: Included by getModelFromHomology

56. aldehyde dehydrogenase (indole-3-acetaldehyde, NADP), EC 1.2.1.4
   3.53872 prot_M7X6W7 + H2O + indol-3-ylacetaldehyde + NADP(+) → 2 H+ + indole-3-acetate + NADPH  (cytoplasm)
   Genes: RHTO_04425
   Note: Included by getModelFromHomology

57. aldehyde dehydrogenase (indole-3-acetaldehyde, NADP), EC 1.2.1.4
   3.34237 prot_M7WKL7 + H2O + indol-3-ylacetaldehyde + NADP(+) → 2 H+ + indole-3-acetate + NADPH  (cytoplasm)
   Genes: RHTO_05838
   Note: Included by getModelFromHomology

58. aldehyde dehydrogenase (indole-3-acetaldehyde, NADP), EC 1.2.1.5
   0.0910196 prot_M7WSZ7 [cytoplasm] + H2O [mitochondrion] + indol-3-ylacetaldehyde [mitochondrion] + NADP(+) [mitochondrion] → 2 H+ [mitochondrion] + indole-3-acetate [mitochondrion] + NADPH [mitochondrion]
   Genes: RHTO_02062
   Note: Included by getModelFromHomology

59. aldehyde dehydrogenase (indole-3-acetaldehyde, NADP), EC 1.2.1.5
   0.267458 prot_M7WN91 [cytoplasm] + H2O [mitochondrion] + indol-3-ylacetaldehyde [mitochondrion] + NADP(+) [mitochondrion] → 2 H+ [mitochondrion] + indole-3-acetate [mitochondrion] + NADPH [mitochondrion]
   Genes: RHTO_04310
   Note: Included by getModelFromHomology

60. aldehyde dehydrogenase (indole-3-acetaldehyde, NADP), EC 1.2.1.5
   0.301792 prot_M7X6W7 [cytoplasm] + H2O [mitochondrion] + indol-3-ylacetaldehyde [mitochondrion] + NADP(+) [mitochondrion] → 2 H+ [mitochondrion] + indole-3-acetate [mitochondrion] + NADPH [mitochondrion]
   Genes: RHTO_04425
   Note: Included by getModelFromHomology

61. aldehyde dehydrogenase (indole-3-acetaldehyde, NADP), EC 1.2.1.5
   0.285047 prot_M7WKL7 [cytoplasm] + H2O [mitochondrion] + indol-3-ylacetaldehyde [mitochondrion] + NADP(+) [mitochondrion] → 2 H+ [mitochondrion] + indole-3-acetate [mitochondrion] + NADPH [mitochondrion]
   Genes: RHTO_05838
   Note: Included by getModelFromHomology

62. aldehyde dehydrogenase (isoamyl alcohol, NAD), EC 1.1.1.-, 1.1.1.1, 1.1.1.284
   0.00645082 prot_M7XN51 + 3-methylbutanal + H+ + NADH → isoamylol + NAD  (cytoplasm)
   Genes: RHTO_03062
   Note: Included by getModelFromHomology

63. aldehyde dehydrogenase (isoamyl alcohol, NAD), EC 1.1.1.-, 1.1.1.1, 1.1.1.284
   0.00647293 prot_M7X5K1 + 3-methylbutanal + H+ + NADH → isoamylol + NAD  (cytoplasm)
   Genes: RHTO_03098
   Note: Included by getModelFromHomology

64. aldehyde dehydrogenase (isoamyl alcohol, NAD), EC 1.1.1.-, 1.1.1.1, 1.1.1.284
   0.326626 prot_M7XJI6 + 3-methylbutanal + H+ + NADH → isoamylol + NAD  (cytoplasm)
   Genes: RHTO_03559
   Note: Included by getModelFromHomology

65. aldehyde dehydrogenase (isoamyl alcohol, NAD), EC 1.1.1.1
   0.00645082 prot_M7XN51 [cytoplasm] + 3-methylbutanal [mitochondrion] + H+ [mitochondrion] + NADH [mitochondrion] → isoamylol [mitochondrion] + NAD [mitochondrion]
   Genes: RHTO_03062
   Note: Included by getModelFromHomology

66. aldehyde dehydrogenase (isoamyl alcohol, NAD), EC 1.1.1.1
   0.00647293 prot_M7X5K1 [cytoplasm] + 3-methylbutanal [mitochondrion] + H+ [mitochondrion] + NADH [mitochondrion] → isoamylol [mitochondrion] + NAD [mitochondrion]
   Genes: RHTO_03098
   Note: Included by getModelFromHomology

67. aldehyde dehydrogenase (isoamyl alcohol, NAD), EC 1.1.1.1
   0.00640846 prot_M7XKX2 [cytoplasm] + 3-methylbutanal [mitochondrion] + H+ [mitochondrion] + NADH [mitochondrion] → isoamylol [mitochondrion] + NAD [mitochondrion]
   Genes: RHTO_04708
   Note: Included by getModelFromHomology

68. aldehyde dehydrogenase (isobutyl alcohol, NAD), EC 1.1.1.-, 1.1.1.1, 1.1.1.284
   0.00645082 prot_M7XN51 + H+ + isobutyraldehyde + NADH → isobutanol + NAD  (cytoplasm)
   Genes: RHTO_03062
   Note: Included by getModelFromHomology

69. aldehyde dehydrogenase (isobutyl alcohol, NAD), EC 1.1.1.-, 1.1.1.1, 1.1.1.284
   0.00647293 prot_M7X5K1 + H+ + isobutyraldehyde + NADH → isobutanol + NAD  (cytoplasm)
   Genes: RHTO_03098
   Note: Included by getModelFromHomology

70. aldehyde dehydrogenase (isobutyl alcohol, NAD), EC 1.1.1.-, 1.1.1.1, 1.1.1.284
   0.326626 prot_M7XJI6 + H+ + isobutyraldehyde + NADH → isobutanol + NAD  (cytoplasm)
   Genes: RHTO_03559
   Note: Included by getModelFromHomology

71. aldehyde dehydrogenase (isobutyl alcohol, NAD), EC 1.1.1.1
   0.00645082 prot_M7XN51 [cytoplasm] + H+ [mitochondrion] + isobutyraldehyde [mitochondrion] + NADH [mitochondrion] → isobutanol [mitochondrion] + NAD [mitochondrion]
   Genes: RHTO_03062
   Note: Included by getModelFromHomology

72. aldehyde dehydrogenase (isobutyl alcohol, NAD), EC 1.1.1.1
   0.00647293 prot_M7X5K1 [cytoplasm] + H+ [mitochondrion] + isobutyraldehyde [mitochondrion] + NADH [mitochondrion] → isobutanol [mitochondrion] + NAD [mitochondrion]
   Genes: RHTO_03098
   Note: Included by getModelFromHomology

73. aldehyde dehydrogenase (isobutyl alcohol, NAD), EC 1.1.1.1
   0.00640846 prot_M7XKX2 [cytoplasm] + H+ [mitochondrion] + isobutyraldehyde [mitochondrion] + NADH [mitochondrion] → isobutanol [mitochondrion] + NAD [mitochondrion]
   Genes: RHTO_04708
   Note: Included by getModelFromHomology

Subsystem: Fatty acid degradation